One subsystem of gapfilled_cpd00087_c0 (C-CoMP-STC/GEM-mit1002), a genome-scale metabolic model of an organism or community that the file does not name: 3 reactions.
The model file names no subsystems; reactions are grouped by the subsystem or pathway that their identifiers have in BiGG, VMH, KEGG or MetaCyc, so a group may be only a fragment of its pathway.

- H2O + GTP → PPi + Formate + 2 H+ + (4R)-4-[(S)-(2-amino-4-oxo-3,4,7,8-tetrahydropteridin-6-yl)(hydroxy)methyl]-1,3,2-dioxaphospholan-2-olate 2-oxide in the cytosol. GTP cyclohydrolase IV (EC 3.5.4.39), no gene assigned.
- (4R)-4-[(S)-(2-amino-4-oxo-3,4,7,8-tetrahydropteridin-6-yl)(hydroxy)methyl]-1,3,2-dioxaphospholan-2-olate 2-oxide + H2O → (1S,2R)-1-(2-amino-4-oxo-3,4,7,8-tetrahydropteridin-6-yl)-1,3-dihydroxypropan-2-yl phosphate + H+ in the cytosol. 7,8-dihydroneopterin 2',3'-cyclic phosphate 2'-phosphodiesterase, no gene assigned.
- H2O + (1S,2R)-1-(2-amino-4-oxo-3,4,7,8-tetrahydropteridin-6-yl)-1,3-dihydroxypropan-2-yl phosphate → Phosphate + Dihydroneopterin in the cytosol. RXN-12358 (EC 3.6.1.-), no gene assigned.

Subsystem: 6-hydroxymethyl-dihydropterin diphosphate biosynthesis II (Methanocaldococcus)